# Cardiolipin Biosynthesis CL(10:0/15:0/18:2(9Z,11Z)/i-24:0) (SMP0177901)

Organism: Homo sapiens
Category: Metabolite Pathway / Metabolic

## Summary
Cardiolipin (CL) is an important component of the inner mitochondrial membrane where it constitutes about 20% of the total lipid composition. It is essential for the optimal function of numerous enzymes that are involved in mitochondrial energy metabolism (Wikipedia). Cardiolipin biosynthesis occurs mainly in the mitochondria, but there also exists an alternative synthesis route for CDP-diacylglycerol that takes place in the endoplasmic reticulum. This second route may supplement this pathway. All membrane-localized enzymes are coloured dark green in the image. First, dihydroxyacetone phosphate (or glycerone phosphate) from glycolysis is used by the cytosolic enzyme glycerol-3-phosphate dehydrogenase [NAD(+)] to synthesize sn-glycerol 3-phosphate. Second, the mitochondrial outer membrane enzyme glycerol-3-phosphate acyltransferase esterifies an acyl-group to the sn-1 position of sn-glycerol 3-phosphate to form 1-acyl-sn-glycerol 3-phosphate (lysophosphatidic acid or LPA). Third, the enzyme 1-acyl-sn-glycerol-3-phosphate acyltransferase converts LPA into phosphatidic acid (PA or 1,2-diacyl-sn-glycerol 3-phosphate) by esterifying an acyl-group to the sn-2 position of the glycerol backbone. PA is then transferred to the inner mitochondrial membrane to continue cardiolipin synthesis. Fourth, magnesium-dependent phosphatidate cytidylyltransferase catalyzes the conversion of PA into CDP-diacylglycerol. Fifth, CDP-diacylglycerol--glycerol-3-phosphate 3-phosphatidyltransferase synthesizes phosphatidylglycerophosphate (PGP). Sixth, phosphatidylglycerophosphatase and protein-tyrosine phosphatase dephosphorylates PGP to form phosphatidylglycerol (PG). Last, cardiolipin synthase catalyzes the synthesis of cardiolipin by transferring a phosphatidyl group from a second CDP-diacylglycerol to PG. It requires a divalent metal cation cofactor.

## Proteins
Glycerol-3-phosphate dehydrogenase [NAD(+)], cytoplasmic (GPD1, P21695); 1-Acyl-sn-glycerol-3-phosphate acyltransferase epsilon (AGPAT5, Q9NUQ2); Phosphatidate cytidylyltransferase 2 (CDS2, O95674); CDP-diacylglycerol--glycerol-3-phosphate 3-phosphatidyltransferase, mitochondrial (PGS1, Q32NB8); Phosphatidylglycerophosphatase and protein-tyrosine phosphatase 1 (PTPMT1, Q8WUK0); Cardiolipin synthase (CRLS1, Q9UJA2); Glycerol-3-phosphate acyltransferase

## Genes in the diagram
GPAM

## Metabolites
CDP-DG(10:0/15:0); CDP-DG(18:2(9Z,11Z)/i-24:0); Coenzyme A; Cytidine monophosphate; Cytidine triphosphate; Decanoyl-CoA; Dihydroxyacetone phosphate; Glycerol 3-phosphate; Hydrogen Ion; LysoPA(10:0/0:0); NAD; NADH; PA(10:0/15:0); Pentadecanoyl-CoA; PG(16:0/16:0); PGP(10:0/15:0); Phosphate; Pyrophosphate; Water

## Reactions among these elements
1. Dihydroxyacetone phosphate + NADH => Glycerol 3-phosphate + NAD; catalysed by Glycerol-3-phosphate dehydrogenase [NAD(+)], cytoplasmic (GPD1)
2. Decanoyl-CoA + Glycerol 3-phosphate => Coenzyme A + LysoPA(10:0/0:0); catalysed by Glycerol-3-phosphate acyltransferase (GPAM), glycerol-3-phosphate acyltransferase
3. LysoPA(10:0/0:0) + Pentadecanoyl-CoA => Coenzyme A + PA(10:0/15:0); catalysed by 1-Acyl-sn-glycerol-3-phosphate acyltransferase epsilon

## References
PMID 16678169, PMID 21173190, PMID 22409430, PMID 18238778, PMID 24549054, PMID 7772607, PMID 14702039, PMID 17974005